Vancomycin resistance - Cutibacterium acnes KPA171202
KEGG pathway pac01502
Organism: Cutibacterium acnes KPA171202 (Prokaryotes > Bacteria > Actinomycetota > Cutibacterium)
Genes are placed on KEGG's reference pathway by orthology. The organism may not use every step.
Class: Human Diseases > Drug resistance: antimicrobial

Vancomycin (VCM) is a glycopeptide antibiotic agent that inhibits the synthesis of peptidolgycan in the production of bacterial cell walls. It is active in most Gram-positive bacteria and acts by binding to the D-Ala-D-Ala C-terminus of pentapeptide, thus blocking the addition of subunits to the peptidoglycan backbone. The resistance to VCM was first described among enterococci in the late 1980s in Europe. Subsequently, vancomycin-resistant enteococci (VRE) have been observed in many countries. The genes encoding resistance are carried on plasmids that can tranfer themselves from cell to cell and on tranponsons that can jump from plamids to the chromosome. Up to now, at least six resistance operon types are characterized, namely VanA, VanB, VanC, VanD, VanE and VanG. The VanA and VanB operons are detected on plasmids or in the chromosome, whereas the rest are found in the chromosome. In addition, Streptomyces, which is non-pathogenic, non-glycopeptide-producing actinomycete, also shows high-level resistance to VCM. In Streptomyces, novel genes (vanK and vanJ) are characterized with no counterparts found in the resistance clusters of pathogenic bacteria. The expression of vancomycin resistance pathway is induced by the VanS-VanR two component system, and D-Ala-D-Lac or D-Ala-D-Ser dipsipeptides are formed in place of D-Ala-D-Ala dipeptide. Thus, VCM cannot bind to pentadepsipeptide[D-Lac] or pentadepsipeptide[D-Ser]. The D-Ala-D-Lac variation shows high levels of resistance to VCM, especially in VanA type, wheras the D-Ala-D-Ser variation shows low levels of resistance. The modified pepidoglycan can interact with cross-linking enzymes (PBPs), thus cell wall is successfully formed.

Genes:
* PPA2338: D-alanine--D-alanine ligase B [K01921; EC 6.3.2.4]
* PPA1359: D-alanine--D-alanine ligase [K01921; EC 6.3.2.4]
* PPA2285: alanine racemase 1 [K01775; EC 5.1.1.1]
* PPA0754: UDP-N-acetylmuramyl pentapeptide synthase [K01929; EC 6.3.2.10]
* PPA0755: phospho-N-acetylmuramoyl-pentapeptide-transferase [K01000; EC 2.7.8.13]
* PPA0758: UDP-N-acetylglucosamine--N-acetylmuramyl-(pentapeptide) pyrophosphoryl-undecaprenol N-acetylglucosamine transferase [K02563; EC 2.4.1.227]
